superpathway of nicotinate degradation in an organism or community that the file does not name
Subsystem of metaCyc (sthiele/pyasp), a genome-scale metabolic model of an organism or community that the file does not name. It holds 3 reactions.
The model file names no subsystems; reactions are grouped by the subsystem or pathway that their identifiers have in BiGG, VMH, KEGG or MetaCyc, so a group may be only a fragment of its pathway.

reaction | equation | compartment | EC | gene rule | PMID
6-hydroxynicotinic acid monooxygenase | 6-hydroxynicotinate: C6H4NO3 + NADH: C21H27N7O14P2 + 2 H+: H + oxygen: O2 <=> 2,5-dihydroxypyridine: C5H5NO2 + NAD+: C21H26N7O14P2 + CO2: CO2 + H2O: H2O | CCO-CYTOSOL | - | - | -
nicotinate dehydrogenase (cytochrome) | nicotinate: C6H4NO2 + H2O: H2O + an oxidized cytochrome: <=> 6-hydroxynicotinate: C6H4NO3 + a reduced cytochrome: | CCO-CYTOSOL | - | - | -
N-Formyl maleate deformylase | N-formylmaleamate: C5H4NO4 + H2O: H2O <=> H+: H + maleamate: C4H4NO3 + formate: CHO2 | CCO-CYTOSOL | - | - | -